glycine betaine degradation III in an organism or community that the file does not name
Subsystem of B_longum_NCC2705 (cumbof/muODE), a genome-scale metabolic model of an organism or community that the file does not name. It holds 4 reactions and 1 gene.

1. 2-iminopropanoate deaminase, EC 3.5.99.10
   H2O + 2-iminiopropanoate -> Pyruvate + NH3  (cytosol)

2. L-serine ammonia-lyase, EC 4.3.1.19
   L-Serine -> Pyruvate + NH3  (cytosol)
   Genes: NC_004307_2_1405

3. 5,10-Methylenetetrahydrofolate:glycine hydroxymethyltransferase, EC 2.1.2.1
   H2O + Glycine + 5-10-Methylenetetrahydrofolate <-> L-Serine + Tetrahydrofolate  (cytosol)

4. 5,10-methylenetetrahydromethanopterin:glycine hydroxymethyltransferase, EC 2.1.2.1
   L-Serine + H4MPT -> H2O + Glycine + 5,10-Methylenetetrahydromethanopterin  (cytosol) Closed in the default model.